Threonine and Lysine Metabolism in an organism or community that the file does not name
Subsystem of EColiCore2 (ECC2) (SystemsBioinformatics/ecmtool), a genome-scale metabolic model of an organism or community that the file does not name. It holds 12 reactions.
The model file names no subsystems; reactions are grouped by the subsystem or pathway that their identifiers have in BiGG, VMH, KEGG or MetaCyc, so a group may be only a fragment of its pathway.

reaction | equation | compartment | EC | gene rule | PMID
ASPK: Aspartate kinase | L-Aspartate + ATP <-> 4-Phospho-L-aspartate + ADP | cytosol | 2.7.2.4 | - | -
ASAD: Aspartate-semialdehyde dehydrogenase | L-Aspartate4-semialdehyde + Nicotinamideadeninedinucleotidephosphate + Phosphate <-> 4-Phospho-L-aspartate + H+ + Nicotinamideadeninedinucleotidephosphate-reduced | cytosol | 1.2.1.11 | - | -
DHDPRy: Dihydrodipicolinate reductase (NADPH) | 2,3-Dihydrodipicolinate + H+ + Nicotinamideadeninedinucleotidephosphate-reduced -> Nicotinamideadeninedinucleotidephosphate + 2,3,4,5-Tetrahydrodipicolinate | cytosol | 1.3.1.26 | - | -
HSDy: Homoserine dehydrogenase (NADPH) | L-Homoserine + Nicotinamideadeninedinucleotidephosphate <-> L-Aspartate4-semialdehyde + H+ + Nicotinamideadeninedinucleotidephosphate-reduced | cytosol | 1.1.1.3 | - | -
DHDPS: Dihydrodipicolinate synthase | L-Aspartate4-semialdehyde + Pyruvate -> 2,3-Dihydrodipicolinate + H+ + 2 H2O | cytosol | - | - | -
THDPS: Tetrahydrodipicolinate succinylase | H2O + Succinyl-CoA + 2,3,4,5-Tetrahydrodipicolinate -> CoenzymeA + N-Succinyl-2-L-amino-6-oxoheptanedioate | cytosol | 2.3.1.117 | - | -
SDPTA: Succinyldiaminopimelate transaminase | 2-Oxoglutarate + N-Succinyl-LL-2,6-diaminoheptanedioate <-> L-Glutamate + N-Succinyl-2-L-amino-6-oxoheptanedioate | cytosol | 2.6.1.17 | - | -
HSK: Homoserine kinase | ATP + L-Homoserine -> ADP + H+ + O-Phospho-L-homoserine | cytosol | 2.7.1.39 | - | -
THRS: Threonine synthase | H2O + O-Phospho-L-homoserine -> Phosphate + L-Threonine | cytosol | 4.2.3.1 | - | -
SDPDS: Succinyl-diaminopimelate desuccinylase | H2O + N-Succinyl-LL-2,6-diaminoheptanedioate -> LL-2,6-Diaminoheptanedioate + Succinate | cytosol | 3.5.1.18 | - | -
DAPE: Diaminopimelate epimerase | LL-2,6-Diaminoheptanedioate <-> meso-2,6-Diaminoheptanedioate | cytosol | 5.1.1.7 | - | -
DAPDC: Diaminopimelate decarboxylase | meso-2,6-Diaminoheptanedioate + H+ -> CO2 + L-Lysine | cytosol | 4.1.1.20 | - | -